One subsystem of The Consensus Genome-Scale Metabolic Model of Yeast (hongzhonglu/digital_cell_course), a genome-scale metabolic model of Saccharomyces cerevisiae S288C: 13 reactions and 5 genes.

- ceramide-1 (C24) + H+ + NADPH + oxygen -> ceramide-2 (C24) + H2O + NADP(+) in the endoplasmic reticulum. ceramide-1 hydroxylase (24C) (EC 1.-.-.-), encoded by SUR2. PMID 18296751, 9368039. MetaNetX MNXR126673.
- ceramide-2 (C24) + H+ + NADPH + oxygen -> ceramide-3 (C24) + H2O + NADP(+) in the endoplasmic reticulum. ceramide-3 synthase (24C) (EC 1.-.-.-), encoded by SCS7. PMID 18296751, 9368039. MetaNetX MNXR126670.
- ceramide-3 (C24) + H+ + NADPH + oxygen -> ceramide-4 (C24) + H2O + NADP(+) in the endoplasmic reticulum. ceramide-4 synthase (24C) (EC 1.-.-.-), encoded by SCS7. PMID 18296751, 9368039. MetaNetX MNXR126672.
- ceramide-1 (C24) + H+ + NADPH + oxygen -> ceramide-2' (C24) + H2O + NADP(+) in the endoplasmic reticulum. ceramide-1 hydroxylase (24C) (EC 1.-.-.-), encoded by SCS7. PMID 18296751, 9368039. MetaNetX MNXR126668.
- ceramide-1 (C26) + H+ + NADPH + oxygen -> ceramide-2 (C26) + H2O + NADP(+) in the endoplasmic reticulum. ceramide-1 hydroxylase (26C) (EC 1.-.-.-), encoded by SUR2. PMID 18296751, 9368039. MetaNetX MNXR126661.
- ceramide-2 (C26) + H+ + NADPH + oxygen -> ceramide-3 (C26) + H2O + NADP(+) in the endoplasmic reticulum. ceramide-3 synthase (26C) (EC 1.-.-.-), encoded by SCS7. PMID 18296751, 9368039. MetaNetX MNXR126669.
- ceramide-3 (C26) + H+ + NADPH + oxygen -> ceramide-4 (C26) + H2O + NADP(+) in the endoplasmic reticulum. ceramide-4 synthase (26C) (EC 1.-.-.-), encoded by SCS7. PMID 18296751, 9368039. MetaNetX MNXR126671.
- ceramide-1 (C26) + H+ + NADPH + oxygen -> ceramide-2' (C26) + H2O + NADP(+) in the endoplasmic reticulum. ceramide-1 hydroxylase (26C) (EC 1.-.-.-), encoded by SCS7. PMID 18296751, 9368039. MetaNetX MNXR126662.
- H2O + phytosphingosine 1-phosphate -> phosphate + phytosphingosine in the endoplasmic reticulum. sphingoid base-phosphate phosphatase (phytosphingosine 1-phosphate) (EC 3.1.3.-), encoded by LCB3 or YSR3. PMID 18296751, 9353337, 9419344. MetaNetX MNXR104281.
- H2O + sphinganine 1-phosphate -> phosphate + sphinganine in the endoplasmic reticulum. sphingoid base-phosphate phosphatase (sphinganine 1-phosphatase) (EC 3.1.3.-), encoded by LCB3 or YSR3. PMID 18296751, 9353337, 9419344. KEGG R06520; MetaNetX MNXR104280.
- H+ + NADPH + oxygen + sphinganine -> H2O + NADP(+) + phytosphingosine in the endoplasmic reticulum. phytosphingosine synthesis (EC 1.-.-.-), encoded by SUR2. PMID 18296751, 9368039. KEGG R06525; MetaNetX MNXR103263. MetaNetX ID curated (PR #220) | alternative MetaNetX ID MNXR110321 (PR #220)
- H2O + NAD + 2-Propynal <-> 2 H+ + NADH + Propynoate in the cytoplasm. 2-Propyn-1-al:NAD+ oxidoreductase (EC 1.2.1.3), encoded by HFD1. KEGG R02940; MetaNetX MNXR107839. added after new annotation (PR #142)
- H2O + NAD + 3alpha,7alpha-Dihydroxy-5beta-cholestan-26-al <-> 2 H+ + NADH + 3alpha,7alpha-Dihydroxy-5beta-cholestanate in the cytoplasm. 3alpha,7alpha-Dihydroxy-5beta-cholestan-26-al:NAD+ oxidoreductase (EC 1.2.1.3), encoded by HFD1. KEGG R04506; MetaNetX MNXR108934. added after new annotation (PR #142)

Genes: SUR2, SCS7, LCB3, YSR3, HFD1

Subsystem: Sphingolipid metabolism